Cardiolipin Biosynthesis CL(22:6(4Z,7Z,10Z,13Z,16Z,19Z)/16:1(9Z)/18:2(9Z,12Z)/20:3(11Z,14Z,17Z)) (SMP0237185)

Organism: Homo sapiens
Category: Metabolite Pathway / Metabolic

Reactions among these elements
1. Dihydroxyacetone phosphate + NADH => Glycerol 3-phosphate + NAD; enzyme: Glycerol-3-phosphate dehydrogenase [NAD(+)], cytoplasmic (GPD1)
2. Docosahexaenoyl-CoA + Glycerol 3-phosphate => Coenzyme A + LysoPA(22:6(4Z,7Z,10Z,13Z,16Z,19Z)/0:0); enzyme: Glycerol-3-phosphate acyltransferase (GPAM)
3. LysoPA(22:6(4Z,7Z,10Z,13Z,16Z,19Z)/0:0) + Palmitoleyl-CoA => PA(22:6(4Z,7Z,10Z,13Z,16Z,19Z)/16:1(9Z)) + Coenzyme A; enzyme: 1-Acyl-sn-glycerol-3-phosphate acyltransferase epsilon (AGPAT5)
4. Cytidine triphosphate + PA(22:6(4Z,7Z,10Z,13Z,16Z,19Z)/16:1(9Z)) => Pyrophosphate + CDP-DG(22:6(4Z,7Z,10Z,13Z,16Z,19Z)/16:1(9Z)); enzyme: Phosphatidate cytidylyltransferase 2 (CDS2)
5. CDP-DG(22:6(4Z,7Z,10Z,13Z,16Z,19Z)/16:1(9Z)) + Glycerol 3-phosphate => PGP(22:6(4Z,7Z,10Z,13Z,16Z,19Z)/16:1(9Z)) + Cytidine monophosphate; enzyme: CDP-diacylglycerol--glycerol-3-phosphate 3-phosphatidyltransferase, mitochondrial (PGS1)

Proteins
Glycerol-3-phosphate dehydrogenase [NAD(+)], cytoplasmic (GPD1, P21695); 1-Acyl-sn-glycerol-3-phosphate acyltransferase epsilon (AGPAT5, Q9NUQ2); Phosphatidate cytidylyltransferase 2 (CDS2, O95674); CDP-diacylglycerol--glycerol-3-phosphate 3-phosphatidyltransferase, mitochondrial (PGS1, Q32NB8); Phosphatidylglycerophosphatase and protein-tyrosine phosphatase 1 (PTPMT1, Q8WUK0); Cardiolipin synthase (CRLS1, Q9UJA2); Glycerol-3-phosphate acyltransferase

Genes in the diagram
GPAM

Metabolites
CDP-DG(22:6(4Z,7Z,10Z,13Z,16Z,19Z)/16:1(9Z)); Coenzyme A; Cytidine monophosphate; Cytidine triphosphate; Dihydroxyacetone phosphate; Docosahexaenoyl-CoA; Glycerol 3-phosphate; Hydrogen Ion; LysoPA(22:6(4Z,7Z,10Z,13Z,16Z,19Z)/0:0); NAD; NADH; PA(22:6(4Z,7Z,10Z,13Z,16Z,19Z)/16:1(9Z)); Palmitoleyl-CoA; PG(16:0/16:0); PGP(22:6(4Z,7Z,10Z,13Z,16Z,19Z)/16:1(9Z)); Phosphate; Pyrophosphate; Water

Description
Cardiolipin (CL) is an important component of the inner mitochondrial membrane where it constitutes about 20% of the total lipid composition. It is essential for the optimal function of numerous enzymes that are involved in mitochondrial energy metabolism (Wikipedia). Cardiolipin biosynthesis occurs mainly in the mitochondria, but there also exists an alternative synthesis route for CDP-diacylglycerol that takes place in the endoplasmic reticulum. This second route may supplement this pathway. All membrane-localized enzymes are coloured dark green in the image. First, dihydroxyacetone phosphate (or glycerone phosphate) from glycolysis is used by the cytosolic enzyme glycerol-3-phosphate dehydrogenase [NAD(+)] to synthesize sn-glycerol 3-phosphate. Second, the mitochondrial outer membrane enzyme glycerol-3-phosphate acyltransferase esterifies an acyl-group to the sn-1 position of sn-glycerol 3-phosphate to form 1-acyl-sn-glycerol 3-phosphate (lysophosphatidic acid or LPA). Third, the enzyme 1-acyl-sn-glycerol-3-phosphate acyltransferase converts LPA into phosphatidic acid (PA or 1,2-diacyl-sn-glycerol 3-phosphate) by esterifying an acyl-group to the sn-2 position of the glycerol backbone. PA is then transferred to the inner mitochondrial membrane to continue cardiolipin synthesis. Fourth, magnesium-dependent phosphatidate cytidylyltransferase catalyzes the conversion of PA into CDP-diacylglycerol. Fifth, CDP-diacylglycerol--glycerol-3-phosphate 3-phosphatidyltransferase synthesizes phosphatidylglycerophosphate (PGP). Sixth, phosphatidylglycerophosphatase and protein-tyrosine phosphatase dephosphorylates PGP to form phosphatidylglycerol (PG). Last, cardiolipin synthase catalyzes the synthesis of cardiolipin by transferring a phosphatidyl group from a second CDP-diacylglycerol to PG. It requires a divalent metal cation cofactor.

References
PMID 16678169, PMID 21173190, PMID 22409430, PMID 16460752, PMID 24549054, PMID 7772607, PMID 14702039, PMID 17974005